One subsystem of EMBL GEMs Clostridium papyrosolvens DSM 2782, a genome-scale metabolic model of Clostridium papyrosolvens DSM 2782: 9 reactions and 12 genes.
The model file names no subsystems; reactions are grouped by the subsystem or pathway that their identifiers have in BiGG, VMH, KEGG or MetaCyc, so a group may be only a fragment of its pathway.

1. 1-(5-phosphoribosyl)-5-[(5-phosphoribosylamino)methylideneamino)imidazole-4-carboxamide isomerase, EC 5.3.1.16
   1-(5-Phosphoribosyl)-5-[(5-phosphoribosylamino)methylideneamino]imidazole-4-carboxamide <=> 5-[(5-phospho-1-deoxyribulos-1-ylamino)methylideneamino]-1-(5-phosphoribosyl)imidazole-4-carboxamide  (cytosol)
   Genes: WP_004619984.1

2. Imidazole-glycerol-3-phosphate synthase, EC 4.1.3.-
   L-Glutamine + 5-[(5-phospho-1-deoxyribulos-1-ylamino)methylideneamino]-1-(5-phosphoribosyl)imidazole-4-carboxamide => 5-Amino-1-(5-Phospho-D-ribosyl)imidazole-4-carboxamide + D-erythro-1-(Imidazol-4-yl)glycerol 3-phosphate + L-Glutamate + H+  (cytosol)
   Genes: WP_004619985.1 or (WP_004619983.1 and WP_004619985.1)

3. Imidazoleglycerol-phosphate dehydratase, EC 4.2.1.19
   D-erythro-1-(Imidazol-4-yl)glycerol 3-phosphate => H2O + 3-(Imidazol-4-yl)-2-oxopropyl phosphate  (cytosol)
   Genes: WP_004619981.1

4. Histidinol-phosphate transaminase, EC 2.6.1.9
   L-Glutamate + 3-(Imidazol-4-yl)-2-oxopropyl phosphate => 2-Oxoglutarate + L-Histidinol phosphate  (cytosol)
   Genes: WP_004619980.1

5. Histidinol-phosphatase, EC 3.1.3.15
   H2O + L-Histidinol phosphate => L-Histidinol + Phosphate  (cytosol)
   Genes: WP_004617664.1 or WP_004618826.1 or WP_004621202.1

6. Histidinol dehydrogenase, EC 1.1.1.23
   H2O + L-Histidinol + 2 Nicotinamide adenine dinucleotide => 3 H+ + L-Histidine + 2 Nicotinamide adenine dinucleotide - reduced  (cytosol)
   Genes: WP_004619979.1

7. Phosphoribosylpyrophosphate synthetase, EC 2.7.6.1
   ATP + Alpha-D-Ribose 5-phosphate <=> AMP + H+ + 5-Phospho-alpha-D-ribose 1-diphosphate  (cytosol)
   Genes: WP_004618558.1

8. ATP phosphoribosyltransferase, EC 2.4.2.17
   ATP + 5-Phospho-alpha-D-ribose 1-diphosphate => Diphosphate + 1-(5-Phosphoribosyl)-ATP  (cytosol)
   Genes: WP_004619978.1

9. Phosphoribosyl-ATP pyrophosphatase, EC 3.6.1.31
   H2O + 1-(5-Phosphoribosyl)-ATP => H+ + Diphosphate + 1-(5-Phosphoribosyl)-AMP  (cytosol)
   Genes: WP_004619986.1

Subsystem: Histidine metabolism